A KEGG organism pathway
Organism: Candidatus Desulfobacillus denitrificans (Prokaryotes > Bacteria > Betaproteobacteria > Desulfobacillus) (part 2 of 3)
The steps and any description are KEGG's general ones. This genome's genes are matched to them by orthology.

## Reaction sequence 14 (genes listed for only part of it)
7) 1-Hydroxy-2-methyl-2-butenyl 4-diphosphate <=> Isopentenyl diphosphate. 1-Hydroxy-2-methyl-2-butenyl 4-diphosphate + 2 Reduced ferredoxin + 2 H+ <=> Isopentenyl diphosphate + 2 Oxidized ferredoxin + H2O (R05884, EC 1.17.7.4). Catalysed by 4-hydroxy-3-methylbut-2-en-1-yl diphosphate reductase: DSYM_22610.
8) Isopentenyl diphosphate <=> Dimethylallyl diphosphate. Reaction R01123. No gene is listed for this step.

## Reaction sequence 15 (genes listed for only part of it)
1) L-Aspartate <=> 4-Phospho-L-aspartate. Reaction R00480 (DSYM_17010), as in step 1 of reaction sequence 8.
2) 4-Phospho-L-aspartate <=> L-Aspartate 4-semialdehyde. Reaction R02291 (DSYM_10500), as in step 2 of reaction sequence 8.
3) L-Aspartate 4-semialdehyde <=> (2S,4S)-4-Hydroxy-2,3,4,5-tetrahydrodipicolinate. L-Aspartate 4-semialdehyde + Pyruvate <=> (2S,4S)-4-Hydroxy-2,3,4,5-tetrahydrodipicolinate + H2O (R10147, EC 4.3.3.7). Catalysed by 4-hydroxy-tetrahydrodipicolinate synthase: DSYM_17110.
4) (2S,4S)-4-Hydroxy-2,3,4,5-tetrahydrodipicolinate <=> 2,3,4,5-Tetrahydrodipicolinate. 2,3,4,5-Tetrahydrodipicolinate + NAD+ + H2O <=> (2S,4S)-4-Hydroxy-2,3,4,5-tetrahydrodipicolinate + NADH + H+ (R04198, EC 1.17.1.8). Catalysed by 4-hydroxy-tetrahydrodipicolinate reductase: DSYM_20660. Alternatively: 2,3,4,5-Tetrahydrodipicolinate + NADP+ + H2O <=> (2S,4S)-4-Hydroxy-2,3,4,5-tetrahydrodipicolinate + NADPH + H+ (R04199, EC 1.17.1.8). Catalysed by 4-hydroxy-tetrahydrodipicolinate reductase: DSYM_20660.
5) 2,3,4,5-Tetrahydrodipicolinate <=> LL-2,6-Diaminoheptanedioate. Reaction R07613. No gene is listed for this step.
6) LL-2,6-Diaminoheptanedioate <=> meso-2,6-Diaminoheptanedioate (R02735, EC 5.1.1.7). Catalysed by diaminopimelate epimerase: DSYM_27340.
7) meso-2,6-Diaminoheptanedioate <=> L-Lysine. meso-2,6-Diaminoheptanedioate <=> L-Lysine + CO2 (R00451, EC 4.1.1.20). Catalysed by diaminopimelate decarboxylase: DSYM_27180.

## Reaction sequence 16 (genes listed for only part of it)
1) Chorismate <=> 4-Hydroxybenzoate. Reaction R01302. No gene is listed for this step.
2) 4-Hydroxybenzoate + all-trans-Polyprenyl diphosphate <=> 4-Hydroxy-3-polyprenylbenzoate. Reaction R05000 (DSYM_25990), as in step 2 of reaction sequence 13.
3) 4-Hydroxy-3-polyprenylbenzoate <=> 2-Polyprenylphenol. Reaction R04985 (DSYM_25520, DSYM_29650), as in step 3 of reaction sequence 13.
4) 2-Polyprenylphenol <=> 2-Polyprenyl-6-hydroxyphenol. 2-Polyprenylphenol + Prephenate + Acceptor <=> 2-Polyprenyl-6-hydroxyphenol + Phenylpyruvate + CO2 + Reduced acceptor (R13439, EC 1.97.1.15). Catalysed by 2-(all-trans-polyprenyl)phenol 6-hydroxylase (prephenate) UbiU: DSYM_27740; 2-(all-trans-polyprenyl)phenol 6-hydroxylase (prephenate) UbiV: DSYM_27750.
5) 2-Polyprenyl-6-hydroxyphenol <=> 2-Polyprenyl-6-methoxyphenol. Reaction R08769 (DSYM_20150), as in step 5 of reaction sequence 13.
6) 2-Polyprenyl-6-methoxyphenol <=> 2-Methoxy-6-all-trans-polyprenyl-1,4-benzoquinol. 2-Polyprenyl-6-methoxyphenol + Prephenate + Acceptor <=> 2-Methoxy-6-all-trans-polyprenyl-1,4-benzoquinol + Phenylpyruvate + CO2 + Reduced acceptor (R13440, EC 1.97.1.15). Catalysed by 2-(all-trans-polyprenyl)phenol 6-hydroxylase (prephenate) UbiU: DSYM_27740; 2-(all-trans-polyprenyl)phenol 6-hydroxylase (prephenate) UbiV: DSYM_27750.
7) 2-Methoxy-6-all-trans-polyprenyl-1,4-benzoquinol <=> 5-Methoxy-2-methyl-3-(all-trans-polyprenyl)benzene-1,4-diol. Reaction R09737 (DSYM_30420), as in step 7 of reaction sequence 13.
8) 5-Methoxy-2-methyl-3-(all-trans-polyprenyl)benzene-1,4-diol <=> 3-Demethylubiquinol. 5-Methoxy-2-methyl-3-(all-trans-polyprenyl)benzene-1,4-diol + Prephenate + Acceptor <=> 3-Demethylubiquinol + Phenylpyruvate + CO2 + Reduced acceptor (R13441, EC 1.97.1.15). Catalysed by 2-(all-trans-polyprenyl)phenol 6-hydroxylase (prephenate) UbiU: DSYM_27740; 2-(all-trans-polyprenyl)phenol 6-hydroxylase (prephenate) UbiV: DSYM_27750.
9) 3-Demethylubiquinol <=> Ubiquinol. Reaction R12657 (DSYM_20150), as in step 9 of reaction sequence 13.

## Reaction sequence 17 (genes listed for only part of it)
1) L-Valine <=> 3-Methyl-2-oxobutanoic acid. Reaction R01214 (DSYM_08830), as in step 5 of reaction sequence 1.
2) 3-Methyl-2-oxobutanoic acid <=> 2-Dehydropantoate. 5,10-Methylenetetrahydrofolate + 3-Methyl-2-oxobutanoic acid + H2O <=> Tetrahydrofolate + 2-Dehydropantoate (R01226, EC 2.1.2.11). Catalysed by 3-methyl-2-oxobutanoate hydroxymethyltransferase: DSYM_09230.
3) 2-Dehydropantoate <=> (R)-Pantoate. Reaction R02472. No gene is listed for this step.
4) New starting compound: L-Aspartate <=> beta-Alanine. L-Aspartate <=> beta-Alanine + CO2 (R00489, EC 4.1.1.11). Catalysed by aspartate 1-decarboxylase: DSYM_09210.
5) (R)-Pantoate + beta-Alanine <=> Pantothenate. ATP + (R)-Pantoate + beta-Alanine <=> AMP + Diphosphate + Pantothenate (R02473, EC 6.3.2.1). Catalysed by pantoate--beta-alanine ligase: DSYM_09220.

## Reaction sequence 18 (genes listed for only part of it)
1) Ammonia <=> L-Glutamine. Reaction R00253. No gene is listed for this step.
2) L-Glutamine <=> Carbamoyl phosphate. 2 ATP + L-Glutamine + HCO3- + H2O <=> 2 ADP + Orthophosphate + L-Glutamate + Carbamoyl phosphate (R00575, EC 6.3.5.5). Catalysed by carbamoyl-phosphate synthase large subunit: DSYM_20640; carbamoyl-phosphate synthase small subunit: DSYM_20650.
3) Carbamoyl phosphate <=> L-Citrulline. Carbamoyl phosphate + L-Ornithine <=> Orthophosphate + L-Citrulline (R01398, EC 2.1.3.3). Catalysed by ornithine carbamoyltransferase: DSYM_10210.
4) L-Citrulline <=> N-(L-Arginino)succinate. ATP + L-Citrulline + L-Aspartate <=> AMP + Diphosphate + N-(L-Arginino)succinate (R01954, EC 6.3.4.5). Catalysed by argininosuccinate synthase: DSYM_10220.
5) N-(L-Arginino)succinate <=> L-Arginine. N-(L-Arginino)succinate <=> Fumarate + L-Arginine (R01086, EC 4.3.2.1). Catalysed by argininosuccinate lyase: DSYM_25280.
6) L-Arginine <=> CO2 + Ammonia. Reaction R13308. No gene is listed for this step.

## Reaction sequence 19 (genes listed for only part of it)
1) D-Glucose 1-phosphate <=> ADP-glucose. ATP + D-Glucose 1-phosphate <=> Diphosphate + ADP-glucose (R00948, EC 2.7.7.27). Catalysed by glucose-1-phosphate adenylyltransferase: DSYM_04420.
2) ADP-glucose <=> Amylose. ADP-glucose + Amylose <=> ADP + Amylose (R02421, EC 2.4.1.21). Catalysed by starch synthase: DSYM_04360.
3) Amylose <=> Starch (R02110, EC 2.4.1.18). Catalysed by 1,4-alpha-glucan branching enzyme: DSYM_04430.
4) Starch <=> Maltodextrin. Reaction R11261. No gene is listed for this step.
5) Maltodextrin <=> 1-alpha-D-[(1->4)-alpha-D-Glucosyl](n-1)-alpha-D-glucopyranoside. Reaction R01824. No gene is listed for this step.
6) 1-alpha-D-[(1->4)-alpha-D-Glucosyl](n-1)-alpha-D-glucopyranoside <=> alpha,alpha-Trehalose. Reaction R11256. No gene is listed for this step.

## Reaction sequence 20 (genes listed for only part of it)
1) Dimethylallyl diphosphate + Isopentenyl diphosphate <=> Geranyl diphosphate. Dimethylallyl diphosphate + Isopentenyl diphosphate <=> Diphosphate + Geranyl diphosphate (R01658, EC 2.5.1.1). Catalysed by farnesyl diphosphate synthase: DSYM_22740.
2) Geranyl diphosphate + Isopentenyl diphosphate <=> trans,trans-Farnesyl diphosphate. Geranyl diphosphate + Isopentenyl diphosphate <=> Diphosphate + trans,trans-Farnesyl diphosphate (R02003, EC 2.5.1.10). Catalysed by farnesyl diphosphate synthase: DSYM_22740.
3) trans,trans-Farnesyl diphosphate + Isopentenyl diphosphate <=> Geranylgeranyl diphosphate. Reaction R02061. No gene is listed for this step.

## Further reactions
* 3-Oxo-OPC8-CoA <=> OPC6-CoA. OPC6-CoA + Acetyl-CoA <=> CoA + 3-Oxo-OPC8-CoA (R07891, EC 2.3.1.16). Catalysed by acetyl-CoA acyltransferase: DSYM_16380, DSYM_23740.
* 3-Oxo-OPC6-CoA <=> OPC4-CoA. OPC4-CoA + Acetyl-CoA <=> CoA + 3-Oxo-OPC6-CoA (R07895, EC 2.3.1.16). Catalysed by acetyl-CoA acyltransferase: DSYM_16380, DSYM_23740.
* 3-Oxo-OPC4-CoA <=> (+)-7-Isojasmonic acid CoA. (+)-7-Isojasmonic acid CoA + Acetyl-CoA <=> CoA + 3-Oxo-OPC4-CoA (R07899, EC 2.3.1.16). Catalysed by acetyl-CoA acyltransferase: DSYM_16380, DSYM_23740.
* Geranylgeranyl diphosphate <=> Prephytoene diphosphate. 2 Geranylgeranyl diphosphate <=> Diphosphate + Prephytoene diphosphate (R02065, EC 2.5.1.32). Catalysed by 15-cis-phytoene synthase: DSYM_17470.
* Prephytoene diphosphate <=> 15-cis-Phytoene. Prephytoene diphosphate <=> Diphosphate + 15-cis-Phytoene (R04218, EC 2.5.1.32). Catalysed by 15-cis-phytoene synthase: DSYM_17470.
* Acetyl-CoA <=> Acetoacetyl-CoA. 2 Acetyl-CoA <=> CoA + Acetoacetyl-CoA (R00238, EC 2.3.1.16, 2.3.1.9). Catalysed by acetyl-CoA C-acetyltransferase: DSYM_01910, DSYM_10300, DSYM_13790, DSYM_26130, DSYM_29440; acetyl-CoA acyltransferase: DSYM_16380, DSYM_23740.
* trans-Anhydromevalonate 5-phosphate <=> Isopentenyl phosphate. trans-Anhydromevalonate 5-phosphate <=> Isopentenyl phosphate + CO2 (R12895, EC 4.1.1.126). Catalysed by flavin prenyltransferase: DSYM_29650.
* D-Ribulose 1,5-bisphosphate <=> 2-Phosphoglycolate + 3-Phospho-D-glycerate. D-Ribulose 1,5-bisphosphate + Oxygen <=> 3-Phospho-D-glycerate + 2-Phosphoglycolate (R03140, EC 4.1.1.39). Catalysed by ribulose-bisphosphate carboxylase large chain: DSYM_24900.
* 2-Phosphoglycolate <=> Glycolate. 2-Phosphoglycolate + H2O <=> Glycolate + Orthophosphate (R01334, EC 3.1.3.18). Catalysed by phosphoglycolate phosphatase: DSYM_06730, DSYM_16100, DSYM_23400, DSYM_29530.
* Glycolate + Oxygen <=> Glyoxylate + Hydrogen peroxide (R00475, EC 1.1.3.15). Catalysed by glycolate dehydrogenase FAD-linked subunit: DSYM_08370; glycolate dehydrogenase FAD-binding subunit: DSYM_08380; glycolate dehydrogenase iron-sulfur subunit: DSYM_08390.
* Glycine <=> L-Serine. 5,10-Methylenetetrahydrofolate + Glycine + H2O <=> Tetrahydrofolate + L-Serine (R00945, EC 2.1.2.1). Catalysed by glycine hydroxymethyltransferase: DSYM_04570.
* Hydroxypyruvate <=> D-Glycerate. D-Glycerate + NAD+ <=> Hydroxypyruvate + NADH + H+ (R01388, EC 1.1.1.29). Catalysed by glycerate dehydrogenase: DSYM_07140.
* Glycine <=> Ammonia. Glycine + Tetrahydrofolate + NAD+ <=> 5,10-Methylenetetrahydrofolate + Ammonia + CO2 + NADH + H+ (R01221, EC 1.4.1.27). Catalysed by glycine cleavage system P protein (glycine dehydrogenase): DSYM_12320; dihydrolipoyl dehydrogenase: DSYM_17950, DSYM_24780, DSYM_25950; glycine cleavage system T protein (aminomethyltransferase): DSYM_12340; glycine cleavage system H protein: DSYM_12330, DSYM_14750.
* 1,4-Dihydroxy-2-naphthoate + all-trans-Polyprenyl diphosphate <=> Demethylmenaquinol. all-trans-Polyprenyl diphosphate + 1,4-Dihydroxy-2-naphthoate <=> Demethylmenaquinol + Diphosphate + CO2 (R10757, EC 2.5.1.74). Catalysed by 1,4-dihydroxy-2-naphthoate polyprenyltransferase: DSYM_28160.
* Demethylmenaquinol <=> Menaquinol. Demethylmenaquinol + S-Adenosyl-L-methionine <=> Menaquinol + S-Adenosyl-L-homocysteine (R09736, EC 2.1.1.163). Catalysed by demethylmenaquinone methyltransferase / 2-methoxy-6-polyprenyl-1,4-benzoquinol methylase: DSYM_30420.
* D-Mannose 6-phosphate <=> D-Mannose 1-phosphate (R01818, EC 5.4.2.8). Catalysed by phosphomannomutase / phosphoglucomutase: DSYM_08790.
* Anthranilate <=> Anthraniloyl-CoA. ATP + Anthranilate + CoA <=> AMP + Diphosphate + Anthraniloyl-CoA (R00982, EC 6.2.1.32). Catalysed by 2-aminobenzoate-CoA ligase: DSYM_08580.
* Anthraniloyl-CoA <=> 2-Methylquinolin-4-ol. Anthraniloyl-CoA + 2 Malonyl-CoA <=> 2-Methylquinolin-4-ol + 3 CO2 + 3 CoA (R12049, EC 2.3.1.-). Catalysed by acyl carrier protein: DSYM_00120, DSYM_02620, DSYM_15990.
* Indoleglycerol phosphate <=> Indole. Indoleglycerol phosphate <=> Indole + D-Glyceraldehyde 3-phosphate (R02340, EC 4.2.1.20). Catalysed by tryptophan synthase alpha chain: DSYM_10560; tryptophan synthase beta chain: DSYM_10550; tryptophan synthase beta chain: DSYM_03350.
* L-Methionine <=> S-Adenosyl-L-methionine. Orthophosphate + Diphosphate + S-Adenosyl-L-methionine <=> ATP + L-Methionine + H2O (R00177, EC 2.5.1.6). Catalysed by S-adenosylmethionine synthetase: DSYM_27380.
* L-Serine <=> O-Acetyl-L-serine. L-Serine + Acetyl-CoA <=> O-Acetyl-L-serine + CoA (R00586, EC 2.3.1.30). Catalysed by serine O-acetyltransferase: DSYM_14850.
* Prephenate <=> L-Arogenate. Oxaloacetate + L-Arogenate <=> L-Aspartate + Prephenate (R01731, EC 2.6.1.57). Catalysed by aromatic-amino-acid transaminase: DSYM_15210.
* Siroheme <=> 12,18-Didecarboxysiroheme. Siroheme <=> 12,18-Didecarboxysiroheme + 2 CO2 (R12000, EC 4.1.1.111). Catalysed by siroheme decarboxylase: DSYM_09020, DSYM_09030, DSYM_09040.
* L-Arogenate <=> L-Phenylalanine. L-Arogenate <=> L-Phenylalanine + H2O + CO2 (R00691, EC 4.2.1.51). Catalysed by chorismate mutase / prephenate dehydratase: DSYM_20080.
* L-Glutamate + L-Cysteine => gamma-L-Glutamyl-L-cysteine. ATP + L-Glutamate + L-Cysteine <=> ADP + Orthophosphate + gamma-L-Glutamyl-L-cysteine (R00894, EC 6.3.2.2). Catalysed by glutamate---cysteine ligase: DSYM_00540.
* L-Histidine => Hercynine. L-Histidine + 3 S-Adenosyl-L-methionine + H+ <=> Hercynine + 3 S-Adenosyl-L-homocysteine (R01169, EC 2.1.1.44). Catalysed by L-histidine Nalpha-methyltransferase: DSYM_01560.
* trans,trans-Farnesyl diphosphate <=> di-trans,poly-cis-Undecaprenyl diphosphate. trans,trans-Farnesyl diphosphate + 8 Isopentenyl diphosphate <=> di-trans,poly-cis-Undecaprenyl diphosphate + 8 Diphosphate (R06447, EC 2.5.1.31). Catalysed by undecaprenyl diphosphate synthase: DSYM_15310.
* trans,trans-Farnesyl diphosphate <=> all-trans-Octaprenyl diphosphate. trans,trans-Farnesyl diphosphate + 5 Isopentenyl diphosphate <=> all-trans-Octaprenyl diphosphate + 5 Diphosphate (R09248, EC 2.5.1.90). Catalysed by octaprenyl-diphosphate synthase: DSYM_07000.
* S-Farnesyl protein <=> Protein C-terminal S-farnesyl-L-cysteine. S-Farnesyl protein + H2O <=> Protein C-terminal S-farnesyl-L-cysteine + Peptide (R09845, EC 3.4.24.84). Catalysed by STE24 endopeptidase: DSYM_10330.
* Acyl-carrier protein + Malonyl-CoA <=> Malonyl-[acyl-carrier protein]. Malonyl-CoA + Acyl-carrier protein <=> CoA + Malonyl-[acyl-carrier protein] (R01626, EC 2.3.1.39). Catalysed by [acyl-carrier-protein] S-malonyltransferase: DSYM_16010.
* Acetyl-CoA <=> Malonyl-CoA. ATP + Acetyl-CoA + HCO3- <=> ADP + Orthophosphate + Malonyl-CoA (R00742, EC 6.4.1.2). Catalysed by acetyl-CoA carboxylase, biotin carboxylase subunit: DSYM_02840; acetyl-CoA carboxylase carboxyl transferase subunit alpha: DSYM_10710; acetyl-CoA carboxylase carboxyl transferase subunit beta: DSYM_10570; acetyl-CoA carboxylase biotin carboxyl carrier protein: DSYM_02850.
* Acetaldehyde <=> Acetate. Acetaldehyde + NAD+ + H2O <=> Acetate + NADH + H+ (R00710, EC 1.2.1.3). Catalysed by aldehyde dehydrogenase (NAD+): DSYM_13770.
* Acetate <=> Acetyl-CoA. ATP + Acetate + CoA <=> AMP + Diphosphate + Acetyl-CoA (R00235, EC 6.2.1.1). Catalysed by acetyl-CoA synthetase: DSYM_00160, DSYM_08400, DSYM_13300.
* Propanoyl-CoA + Acetyl-CoA <=> 2-Methylacetoacetyl-CoA. Propanoyl-CoA + Acetyl-CoA <=> CoA + 2-Methylacetoacetyl-CoA (R00927, EC 2.3.1.16). Catalysed by acetyl-CoA acyltransferase: DSYM_16380, DSYM_23740.
* Malonyl-CoA <=> Dodecanoyl-[acyl-carrier protein]. Malonyl-CoA + Acetyl-CoA <=> Dodecanoyl-[acyl-carrier protein] (R11671). Catalysed by 3-oxoacyl-[acyl-carrier protein] reductase: DSYM_03990, DSYM_16000, DSYM_16690; enoyl-[acyl-carrier protein] reductase I: DSYM_17390; [acyl-carrier-protein] S-malonyltransferase: DSYM_16010.
* 4-Hydroxybenzoyl-CoA <=> 4-Hydroxybenzoate. 4-Hydroxybenzoyl-CoA + H2O <=> 4-Hydroxybenzoate + CoA (R01301, EC 3.1.2.23). Catalysed by 4-hydroxybenzoyl-CoA thioesterase: DSYM_08570.
* Pyruvate <=> Phosphoenolpyruvate. ATP + Pyruvate + H2O <=> AMP + Phosphoenolpyruvate + Orthophosphate (R00199, EC 2.7.9.2). Catalysed by pyruvate, water dikinase: DSYM_15450, DSYM_27070.
* Pyruvate <=> Phosphoenolpyruvate. ATP + Pyruvate <=> ADP + Phosphoenolpyruvate (R00200, EC 2.7.1.40). Catalysed by pyruvate kinase: DSYM_17640, DSYM_24970.
* Pyruvate <=> Acetyl-CoA. Pyruvate + CoA + NAD+ <=> Acetyl-CoA + CO2 + NADH + H+ (R00209, EC 1.2.1.104). Catalysed by pyruvate dehydrogenase E1 component subunit alpha: DSYM_00150; pyruvate dehydrogenase E1 component subunit beta: DSYM_00140; pyruvate dehydrogenase E1 component: DSYM_24750; dihydrolipoyl dehydrogenase: DSYM_17950, DSYM_24780, DSYM_25950; pyruvate dehydrogenase E2 component (dihydrolipoyllysine-residue acetyltransferase): DSYM_00130, DSYM_24760.
* Pyruvate <=> Acetyl-CoA. 2 Reduced ferredoxin + Acetyl-CoA + CO2 + 2 H+ <=> 2 Oxidized ferredoxin + Pyruvate + CoA (R01196, EC 1.2.7.1, 1.2.7.11). Catalysed by pyruvate ferredoxin oxidoreductase alpha subunit: DSYM_27690; pyruvate ferredoxin oxidoreductase beta subunit: DSYM_27700; pyruvate ferredoxin oxidoreductase gamma subunit: DSYM_27680; 2-oxoglutarate/2-oxoacid ferredoxin oxidoreductase subunit alpha: DSYM_12570, DSYM_19080; 2-oxoglutarate/2-oxoacid ferredoxin oxidoreductase subunit beta: DSYM_12580, DSYM_19070; pyruvate-ferredoxin/flavodoxin oxidoreductase: DSYM_15130.
* Oxaloacetate <=> Phosphoenolpyruvate. GTP + Oxaloacetate <=> GDP + Phosphoenolpyruvate + CO2 (R00431, EC 4.1.1.32). Catalysed by phosphoenolpyruvate carboxykinase (GTP): DSYM_07080.
* Oxaloacetate <=> Phosphoenolpyruvate. ITP + Oxaloacetate <=> IDP + Phosphoenolpyruvate + CO2 (R00726, EC 4.1.1.32). Catalysed by phosphoenolpyruvate carboxykinase (GTP): DSYM_07080.
* 4-Coumarate <=> 4-Hydroxystyrene. 4-Coumarate <=> 4-Hydroxystyrene + CO2 (R02952, EC 4.1.1.102). Catalysed by flavin prenyltransferase: DSYM_29650.
* L-Tyrosine <=> 3-(4-Hydroxyphenyl)pyruvate. L-Tyrosine + 2-Oxoglutarate <=> 3-(4-Hydroxyphenyl)pyruvate + L-Glutamate (R00734, EC 2.6.1.57, 2.6.1.9). Catalysed by histidinol-phosphate aminotransferase: DSYM_20070, DSYM_24000; aromatic-amino-acid transaminase: DSYM_15210.
* Dimethylallyl diphosphate <=> tRNA containing 6-isopentenyladenosine. Dimethylallyl diphosphate + tRNA adenine <=> Diphosphate + tRNA containing 6-isopentenyladenosine (R01122, EC 2.5.1.75). Catalysed by tRNA dimethylallyltransferase: DSYM_09310.
* Dimethylallyl diphosphate <=> 1-Hydroxy-2-methyl-2-butenyl 4-diphosphate. Dimethylallyl diphosphate + 2 Oxidized ferredoxin + H2O <=> 1-Hydroxy-2-methyl-2-butenyl 4-diphosphate + 2 Reduced ferredoxin + 2 H+ (R08210, EC 1.17.7.4). Catalysed by 4-hydroxy-3-methylbut-2-en-1-yl diphosphate reductase: DSYM_22610.
* L-Valine <=> 3-Methyl-2-oxobutanoic acid. L-Valine + Pyruvate <=> 3-Methyl-2-oxobutanoic acid + L-Alanine (R01215, EC 2.6.1.66). Catalysed by alanine-synthesizing transaminase: DSYM_18790.
* 2-Oxoglutarate <=> Succinyl-CoA. 2 Reduced ferredoxin + Succinyl-CoA + CO2 + 2 H+ <=> 2 Oxidized ferredoxin + 2-Oxoglutarate + CoA (R01197, EC 1.2.7.11, 1.2.7.3). Catalysed by 2-oxoglutarate/2-oxoacid ferredoxin oxidoreductase subunit alpha: DSYM_12570, DSYM_19080; 2-oxoglutarate/2-oxoacid ferredoxin oxidoreductase subunit beta: DSYM_12580, DSYM_19070.
* 2-Oxoglutarate <=> Succinyl-CoA. 2-Oxoglutarate + CoA + NAD+ <=> Succinyl-CoA + CO2 + NADH + H+ (R08549, EC 1.2.1.105). Catalysed by 2-oxoglutarate dehydrogenase E1 component: DSYM_17970; dihydrolipoyl dehydrogenase: DSYM_17950, DSYM_24780, DSYM_25950; 2-oxoglutarate dehydrogenase E2 component (dihydrolipoamide succinyltransferase): DSYM_17960.
* L-Glutamate <=> 2-Oxoglutarate. 2 L-Glutamate + NADP+ <=> L-Glutamine + 2-Oxoglutarate + NADPH + H+ (R00114, EC 1.4.1.13). Catalysed by glutamate synthase (NADPH) large chain: DSYM_27050; glutamate synthase (NADPH) small chain: DSYM_27040.
* L-Glutamate <=> L-Glutamyl 5-phosphate. ATP + L-Glutamate <=> ADP + L-Glutamyl 5-phosphate (R00239, EC 2.7.2.11). Catalysed by glutamate 5-kinase: DSYM_06960.
* L-Glutamate <=> N-Acetyl-L-glutamate. Acetyl-CoA + L-Glutamate <=> CoA + N-Acetyl-L-glutamate (R00259, EC 2.3.1.1). Catalysed by glutamate N-acetyltransferase / amino-acid N-acetyltransferase: DSYM_06690; amino-acid N-acetyltransferase: DSYM_24840.
* N-Acetyl-L-glutamate <=> N-Acetyl-L-glutamate 5-phosphate. ATP + N-Acetyl-L-glutamate <=> ADP + N-Acetyl-L-glutamate 5-phosphate (R02649, EC 2.7.2.8). Catalysed by acetylglutamate kinase: DSYM_04990.
* Uroporphyrinogen I <=> Coproporphyrinogen I. Uroporphyrinogen I <=> Coproporphyrinogen I + 4 CO2 (R04972, EC 4.1.1.37). Catalysed by uroporphyrinogen decarboxylase: DSYM_00260.
* Heme <=> Heme O. Heme + H2O + trans,trans-Farnesyl diphosphate <=> Heme O + Diphosphate (R07411, EC 2.5.1.141). Catalysed by heme o synthase: DSYM_02900, DSYM_25930.
* Heme O <=> Heme A. Heme O + H2O + 2 Acceptor <=> Heme A + 2 Reduced acceptor (R07412, EC 1.17.99.9). Catalysed by heme a synthase: DSYM_09190, DSYM_09200.
* 3-Phospho-D-glycerate <=> 3-Phospho-D-glyceroyl phosphate. ATP + 3-Phospho-D-glycerate <=> ADP + 3-Phospho-D-glyceroyl phosphate (R01512, EC 2.7.2.3). Catalysed by phosphoglycerate kinase: DSYM_24960.
* 3-Phospho-D-glycerate <=> 3-Phosphonooxypyruvate. 3-Phospho-D-glycerate + NAD+ <=> 3-Phosphonooxypyruvate + NADH + H+ (R01513, EC 1.1.1.95). Catalysed by D-3-phosphoglycerate dehydrogenase / 2-oxoglutarate reductase: DSYM_20090.
* L-Serine <=> Pyruvate. L-Serine <=> Pyruvate + Ammonia (R00220, EC 4.3.1.19). Catalysed by threonine dehydratase: DSYM_30340.
* L-Serine <=> O-Phospho-L-serine. O-Phospho-L-serine + H2O <=> L-Serine + Orthophosphate (R00582, EC 3.1.3.3). Catalysed by phosphoserine / homoserine phosphotransferase: DSYM_23160.
* O-Phospho-L-serine <=> 3-Phosphonooxypyruvate. O-Phospho-L-serine + 2-Oxoglutarate <=> 3-Phosphonooxypyruvate + L-Glutamate (R04173, EC 2.6.1.52). Catalysed by phosphoserine aminotransferase: DSYM_20100.
* L-Homocysteine <=> L-Methionine. 5-Methyltetrahydrofolate + L-Homocysteine <=> Tetrahydrofolate + L-Methionine (R00946, EC 2.1.1.13). Catalysed by 5-methyltetrahydrofolate--homocysteine methyltransferase: DSYM_00330.
* 2-(2'-Methylthio)ethylmalic acid <=> 3-(2'-Methylthio)ethylmalic acid (R08620, EC 4.2.1.170). Catalysed by 3-isopropylmalate/(R)-2-methylmalate dehydratase large subunit: DSYM_30560.
* 2-Oxo-5-methylthiopentanoic acid <=> Homomethionine. 2-Oxo-5-methylthiopentanoic acid + L-Amino acid <=> Homomethionine + 2-Oxo acid (R08622, EC 2.6.1.-). Catalysed by branched-chain amino acid aminotransferase: DSYM_08830.
* D-Glycerate <=> 2-Phospho-D-glycerate. D-Glycerate + ATP <=> 2-Phospho-D-glycerate + ADP (R08572, EC 2.7.1.165). Catalysed by glycerate 2-kinase: DSYM_08360.
* 2-Phospho-D-glycerate <=> Phosphoenolpyruvate. 2-Phospho-D-glycerate <=> Phosphoenolpyruvate + H2O (R00658, EC 4.2.1.11). Catalysed by enolase 1/2/3: DSYM_12280.
* 2-Phospho-D-glycerate <=> 3-Phospho-D-glycerate (R01518, EC 5.4.2.11). Catalysed by 2,3-bisphosphoglycerate-dependent phosphoglycerate mutase: DSYM_04650; 2,3-bisphosphoglycerate-dependent phosphoglycerate mutase: DSYM_04550.
* Ammonia <=> L-Glutamine. L-Glutamine + H2O <=> L-Glutamate + Ammonia (R00256, EC 6.3.5.5). Catalysed by carbamoyl-phosphate synthase large subunit: DSYM_20640; carbamoyl-phosphate synthase small subunit: DSYM_20650.
* L-Proline <=> (S)-1-Pyrroline-5-carboxylate. L-Proline + NAD+ <=> (S)-1-Pyrroline-5-carboxylate + NADH + H+ (R01248, EC 1.5.1.2). Catalysed by pyrroline-5-carboxylate reductase: DSYM_28650.
* L-Proline <=> (S)-1-Pyrroline-5-carboxylate. L-Proline + NADP+ <=> (S)-1-Pyrroline-5-carboxylate + NADPH + H+ (R01251, EC 1.5.1.2). Catalysed by pyrroline-5-carboxylate reductase: DSYM_28650.
* ATP + Glycerol <=> ADP + sn-Glycerol 3-phosphate (R00847, EC 2.7.1.30). Catalysed by glycerol kinase: DSYM_08730.

Name of this pathway: Biosynthesis of secondary metabolites - Candidatus Desulfobacillus denitrificans
KEGG pathway ddz01110
